Pathway: Amino sugar and nucleotide sugar metabolism - Brucella abortus NCTC 10505
KEGG pathway babc00520
Organism: Brucella abortus NCTC 10505 (Prokaryotes > Bacteria > Alphaproteobacteria > Brucella)
Projected from a reference pathway through KEGG orthologs, so not all of it need apply to this organism.
Class: Metabolism > Glycan biosynthesis and metabolism

## UDP-MurNAc biosynthesis, Fru-6P => UDP-MurNAc (module M00995, complete in this genome)
1. D-Fructose 6-phosphate => D-Glucosamine 6-phosphate. L-Glutamine + D-Fructose 6-phosphate <=> L-Glutamate + D-Glucosamine 6-phosphate (R00768, EC 2.6.1.16). Catalysed by glutamine---fructose-6-phosphate transaminase (isomerizing): glmS (DO78_2426), DO78_2736.
2. D-Glucosamine 6-phosphate <=> alpha-D-Glucosamine 1-phosphate. alpha-D-Glucosamine 1-phosphate <=> D-Glucosamine 6-phosphate (R02060, EC 5.4.2.10). Catalysed by phosphoglucosamine mutase: glmM (DO78_1560).
3. alpha-D-Glucosamine 1-phosphate => N-Acetyl-alpha-D-glucosamine 1-phosphate. Acetyl-CoA + alpha-D-Glucosamine 1-phosphate <=> CoA + N-Acetyl-alpha-D-glucosamine 1-phosphate (R05332, EC 2.3.1.157). Catalysed by bifunctional UDP-N-acetylglucosamine pyrophosphorylase / glucosamine-1-phosphate N-acetyltransferase: glmU (DO78_2427).
4. N-Acetyl-alpha-D-glucosamine 1-phosphate => UDP-N-acetyl-alpha-D-glucosamine. UTP + N-Acetyl-alpha-D-glucosamine 1-phosphate <=> Diphosphate + UDP-N-acetyl-alpha-D-glucosamine (R00416, EC 2.7.7.23). Catalysed by bifunctional UDP-N-acetylglucosamine pyrophosphorylase / glucosamine-1-phosphate N-acetyltransferase: glmU.
5. UDP-N-acetyl-alpha-D-glucosamine => UDP-N-acetyl-3-(1-carboxyvinyl)-D-glucosamine. Phosphoenolpyruvate + UDP-N-acetyl-alpha-D-glucosamine <=> UDP-N-acetyl-3-(1-carboxyvinyl)-D-glucosamine + Orthophosphate (R00660, EC 2.5.1.7). Catalysed by UDP-N-acetylglucosamine 1-carboxyvinyltransferase: murA (DO78_215).
6. UDP-N-acetyl-3-(1-carboxyvinyl)-D-glucosamine => UDP-N-acetylmuramate. UDP-N-acetylmuramate + NAD+ <=> UDP-N-acetyl-3-(1-carboxyvinyl)-D-glucosamine + NADH + H+ (R03191, EC 1.3.1.98). Catalysed by UDP-N-acetylmuramate dehydrogenase: murB (DO78_1317). Alternatively: UDP-N-acetylmuramate + NADP+ <=> UDP-N-acetyl-3-(1-carboxyvinyl)-D-glucosamine + NADPH + H+ (R03192, EC 1.3.1.98). Catalysed by UDP-N-acetylmuramate dehydrogenase: murB.

## UDP-Glc biosynthesis, Glc => UDP-Glc (module M00549, complete in this genome)
1. alpha-D-Glucose => alpha-D-Glucose 6-phosphate. ATP + alpha-D-Glucose <=> ADP + alpha-D-Glucose 6-phosphate (R01786, EC 2.7.1.2). Catalysed by glucokinase: glk (DO78_2868).
2. alpha-D-Glucose 6-phosphate <=> D-Glucose 1-phosphate. D-Glucose 1-phosphate <=> alpha-D-Glucose 6-phosphate (R00959, EC 5.4.2.2). Catalysed by phosphoglucomutase: pgm (DO78_2074).
3. D-Glucose 1-phosphate <=> UDP-glucose. UTP + D-Glucose 1-phosphate <=> Diphosphate + UDP-glucose (R00289, EC 2.7.7.9). Catalysed by UTP--glucose-1-phosphate uridylyltransferase: galU (DO78_3094).

## UDP-Xyl/L-Ara biosynthesis, UDP-Glc => UDP-Xyl => UDP-L-Ala (module M00997, complete in this genome)
1. UDP-glucose => UDP-glucuronate. UDP-glucose + H2O + 2 NAD+ <=> UDP-glucuronate + 2 NADH + 2 H+ (R00286, EC 1.1.1.22). Catalysed by UDPglucose 6-dehydrogenase: DO78_2391.
2. UDP-glucuronate => UDP-D-xylose. UDP-glucuronate <=> UDP-D-xylose + CO2 (R01384, EC 4.1.1.35). Catalysed by UDP-glucuronate decarboxylase: DO78_2388.
3. UDP-D-xylose <=> UDP-L-arabinose. UDP-L-arabinose <=> UDP-D-xylose (R01473, EC 5.1.3.5). Catalysed by UDP-arabinose 4-epimerase: galE (DO78_2389).

## GDP-D-Rha4N biosynthesis, Fru-6P => GDP-D-Rha4N (module M01006, complete in this genome)
1. D-Fructose 6-phosphate <=> D-Mannose 6-phosphate. D-Mannose 6-phosphate <=> D-Fructose 6-phosphate (R00772, EC 5.3.1.8). Catalysed by mannose-1-phosphate guanylyltransferase / mannose-6-phosphate isomerase: DO78_2244.
2. D-Mannose 6-phosphate <=> D-Mannose 1-phosphate (R01818, EC 5.4.2.8). Catalysed by phosphomannomutase: DO78_472, DO78_2245.
3. D-Mannose 1-phosphate <=> GDP-mannose. GTP + D-Mannose 1-phosphate <=> Diphosphate + GDP-mannose (R00885, EC 2.7.7.13). Catalysed by mannose-1-phosphate guanylyltransferase: DO78_473; mannose-1-phosphate guanylyltransferase / mannose-6-phosphate isomerase: DO78_2244.
4. GDP-mannose => GDP-4-dehydro-6-deoxy-D-mannose. GDP-mannose <=> GDP-4-dehydro-6-deoxy-D-mannose + H2O (R00888, EC 4.2.1.47). Catalysed by GDPmannose 4,6-dehydratase: gmd (DO78_459).
5. GDP-4-dehydro-6-deoxy-D-mannose => GDP-4-amino-4,6-dideoxy-alpha-D-mannose. GDP-4-amino-4,6-dideoxy-alpha-D-mannose + 2-Oxoglutarate <=> GDP-4-dehydro-6-deoxy-D-mannose + L-Glutamate (R10460, EC 2.6.1.102). Catalysed by perosamine synthetase: DO78_458.

## UDP-MurNAc biosynthesis, anhMurNAc => UDP-MurNAc (module M00996, partly present)
1. 1,6-Anhydro-N-acetyl-beta-muramate => N-Acetylmuramic acid 6-phosphate. ATP + 1,6-Anhydro-N-acetyl-beta-muramate + H2O <=> ADP + N-Acetylmuramic acid 6-phosphate (R12755, EC 2.7.1.170). Catalysed by anhydro-N-acetylmuramic acid kinase: DO78_838.
2. N-Acetylmuramic acid 6-phosphate => N-Acetylmuramate. Reaction R11785. No gene is listed for this step.
3. N-Acetylmuramate => N-Acetylmuramic acid alpha-1-phosphate. N-Acetylmuramate + ATP <=> N-Acetylmuramic acid alpha-1-phosphate + ADP (R11024, EC 2.7.1.221). Catalysed by N-acetylmuramate 1-kinase: DO78_1936.
4. N-Acetylmuramic acid alpha-1-phosphate => UDP-N-acetylmuramate. N-Acetylmuramic acid alpha-1-phosphate + UTP <=> UDP-N-acetylmuramate + Diphosphate (R11025, EC 2.7.7.99). Catalysed by N-acetyl-alpha-D-muramate 1-phosphate uridylyltransferase: DO78_1937.

## Further reactions
UDP-glucose <=> UDP-alpha-D-galactose (R00291, EC 5.1.3.2). Catalysed by UDP-glucose 4-epimerase: DO78_977.
N-Acetyl-D-mannosamine => N-Acetyl-D-mannosamine 6-phosphate. ATP + N-Acetyl-D-mannosamine <=> ADP + N-Acetyl-D-mannosamine 6-phosphate (R02705, EC 2.7.1.60). Catalysed by N-acetylmannosamine-6-phosphate 2-epimerase / N-acetylmannosamine kinase: DO78_2288.
N-Acetyl-D-mannosamine 6-phosphate <=> N-Acetyl-D-glucosamine 6-phosphate. N-Acetyl-D-glucosamine 6-phosphate <=> N-Acetyl-D-mannosamine 6-phosphate (R02087, EC 5.1.3.9). Catalysed by N-acetylmannosamine-6-phosphate 2-epimerase / N-acetylmannosamine kinase: DO78_2288.
N-Acetyl-D-glucosamine 6-phosphate => D-Glucosamine 6-phosphate. N-Acetyl-D-glucosamine 6-phosphate + H2O <=> D-Glucosamine 6-phosphate + Acetate (R02059, EC 3.5.1.25). Catalysed by N-acetylglucosamine-6-phosphate deacetylase: nagA (DO78_2735).
N-Acetyl-D-glucosamine => N-Acetyl-alpha-D-glucosamine 1-phosphate. N-Acetyl-D-glucosamine + ATP <=> N-Acetyl-alpha-D-glucosamine 1-phosphate + ADP (R08968, EC 2.7.1.162, 2.7.1.-). Catalysed by N-acetylmuramate 1-kinase: DO78_1936.
D-Glucosamine => D-Glucosamine 6-phosphate. ATP + D-Glucosamine <=> ADP + D-Glucosamine 6-phosphate (R01961, EC 2.7.1.8). Catalysed by glucosamine kinase: DO78_2939, DO78_2364.
Chitobiose => N-Acetyl-D-glucosamine. Chitobiose + H2O <=> 2 N-Acetyl-D-glucosamine (R00022, EC 3.2.1.52). Catalysed by beta-N-acetylhexosaminidase: DO78_794.
alpha-D-Glucose 6-phosphate <=> beta-D-Fructose 6-phosphate (R02740, EC 5.3.1.9). Catalysed by glucose-6-phosphate isomerase: DO78_243.
alpha-D-Glucose 6-phosphate <=> D-Fructose 6-phosphate (R13199, EC 5.3.1.9). Catalysed by glucose-6-phosphate isomerase: DO78_243.
D-Mannose => D-Mannose 6-phosphate. Protein N(pi)-phospho-L-histidine + D-Mannose <=> Protein histidine + D-Mannose 6-phosphate (R02630, EC 2.7.1.191). Catalysed by mannose PTS system EIIA component: DO78_1932.
D-Fructose => D-Fructose 6-phosphate. ATP + D-Fructose <=> ADP + D-Fructose 6-phosphate (R00760, EC 2.7.1.4). Catalysed by fructokinase: DO78_44.

## Modules complete in this genome
UDP-Glc biosynthesis, Glc => UDP-Glc (M00549)
UDP-GlcNAc biosynthesis, prokaryotes, Fru-6P => UDP-GlcNAc (M00909)
UDP-MurNAc biosynthesis, Fru-6P => UDP-MurNAc (M00995)
UDP-Xyl/L-Ara biosynthesis, UDP-Glc => UDP-Xyl => UDP-L-Ala (M00997)
GDP-D-Rha4N biosynthesis, Fru-6P => GDP-D-Rha4N (M01006)
GDP-Man biosynthesis, Fru-6P => GDP-Man (M01000)
